AGORA2 Streptococcus sp HPH0090, a genome-scale metabolic model of Streptococcus sp HPH0090: subsystems with one or two reactions

1. 4-oxalocrotonate tautomerase, EC 5.3.2.6
   2-Hydroxymuconate <-> 4-Oxalocrotonate  (cytosol)
   Genes: HMPREF1481_RS04615
Subsystem: Benzoate degradation

1. L-arabinitol:NADP oxidoreductase, EC 1.1.1.21
   L-arabinitol + Nicotinamide adenine dinucleotide phosphate <-> L-arabinose + proton + Nicotinamide adenine dinucleotide phosphate - reduced  (cytosol)
   Genes: HMPREF1481_RS08480
Subsystem: Pentose and glucuronate interconversions

1. Acetyl Coenzyme A Acp Transacylase, EC 2.3.1.38
   acyl carrier protein + Acetyl-CoA <-> Acetyl-ACP + Coenzyme A  (cytosol)
   Genes: HMPREF1481_RS06865 and HMPREF1481_RS06890
2. Malonyl Coenzyme A-Acp Transacylase, EC 2.3.1.85
   acyl carrier protein + Malonyl-CoA <-> Coenzyme A + Malonyl-[acyl-carrier protein]  (cytosol)
   Genes: HMPREF1481_RS06875
Subsystem: Fatty acid oxidation

1. biotin-carboxyl-carrier-protein:carbon-dioxide ligase (ADP-forming)
   Holocarboxylase (biotin covalent bound to Lys residue of apoC) + ATP + Bicarbonate -> ADP + Carboxybiotin-carboxyl-carrier protein + proton + hydrogenphosphate  (cytosol)
   Genes: HMPREF1481_RS06850 and unknown gene and HMPREF1481_RS06860 and HMPREF1481_RS06425
Subsystem: Biotin metabolism

1. Coproporphyrinogen Oxidase (O2 Required), EC 1.3.3.3
   Coproporphyrinogen III + 2 proton + O2 -> 2 Carbon dioxide + 2 Water + Protoporphyrinogen IX  (cytosol)
   Genes: HMPREF1481_RS05320
Subsystem: Heme synthesis

1. L-Glutamate 5-Semialdehyde Dehydratase (Spontaneous)
   L-Glutamate 5-semialdehyde -> 1-Pyrroline-5-carboxylate + Water + proton  (cytosol)
2. Spermidine Synthase, EC 2.5.1.16
   S-Adenosylmethioninamine + Putrescine -> 5-Methylthioadenosine + proton + Spermidine  (cytosol)
   Genes: HMPREF1481_RS04465
Subsystem: Urea cycle

1. Glutamyl-tRNA synthetase, EC 6.1.1.17
   ATP + L-glutamate + tRNA (Glu) -> AMP + L-Glutamyl-tRNA(Glu) + Diphosphate  (cytosol)
   Genes: HMPREF1481_RS07550
Subsystem: tRNA Charging

1. Carboxylic Acid Dissociation, EC 4.2.1.1
   Carbon dioxide + Water <-> proton + Bicarbonate  (cytosol)
   Genes: HMPREF1481_RS09475
Subsystem: Miscellaneous

1. isochorismatase, EC 3.3.2.1
   Water + Isochorismate -> 2,3-Dihydro-2,3-dihydroxybenzoate + Pyruvate  (cytosol)
   Genes: HMPREF1481_RS02345
Subsystem: Biosynthesis of siderophore group nonribosomal peptides

1. Phosphoglycolate Phosphatase, EC 3.1.3.18
   2-phosphonatoglycolate(3-) + Water -> glycolate + hydrogenphosphate  (cytosol)
   Genes: HMPREF1481_RS09810
Subsystem: Glyoxylate and dicarboxylate metabolism

1. Inorganic Diphosphatase, EC 3.6.1.1
   Water + Diphosphate -> proton + 2 hydrogenphosphate  (cytosol)
   Genes: HMPREF1481_RS05895
Subsystem: Oxidative phosphorylation

1. RE1944, EC 2.3.1.65
   ATP + Lipoate <-> lipoyl-AMP(1-) + Diphosphate  (cytosol)
   Genes: HMPREF1481_RS04295
Subsystem: Lipoate metabolism

1. Superoxide Dismutase, EC 1.15.1.1
   2 proton + 2 superoxide -> Hydrogen peroxide + O2  (cytosol)
   Genes: HMPREF1481_RS05165
2. hydrogen peroxide reductase (thioredoxin), EC 1.11.1.7
   Hydrogen peroxide + Reduced thioredoxin -> 2 Water + Oxidized thioredoxin  (cytosol)
   Genes: HMPREF1481_RS08350
Subsystem: ROS detoxification

1. thiazole phosphate synthesis
   ATP + L-cysteine + 1-deoxy-D-xylulose 5-phosphate + L-tyrosine -> 4-Hydroxy-benzyl alcohol + 4-Methyl-5-(2-phosphoethyl)-thiazole + L-alanine + AMP + Carbon dioxide + Water + proton + Diphosphate  (cytosol)
   Genes: unknown genes and HMPREF1481_RS04355 and unknown genes
2. Thiamin Pyrophosphokinase (Ec 2.7.6.2)
   ATP + Thiamin -> AMP + proton + Thiamine diphosphate  (cytosol)
   Genes: HMPREF1481_RS07490
Subsystem: Thiamine metabolism

1. Peptide-methionine thioredoxin-disulfide S-oxidoreductase
   Water + Peptide-L-methionine + Oxidized thioredoxin <-> Peptide-L-methionine (R)-S-oxide + Reduced thioredoxin  (cytosol)
   Genes: HMPREF1481_RS06130 or HMPREF1481_RS02480
Subsystem: Others

1. Thioredoxin reductase (EC 1.8.1.9)
   proton + Nicotinamide adenine dinucleotide phosphate - reduced + Oxidized thioredoxin <-> Nicotinamide adenine dinucleotide phosphate + Reduced thioredoxin  (cytosol)
   Genes: HMPREF1481_RS05540 or HMPREF1481_RS06310 or HMPREF1481_RS02980
Subsystem: Sulfur metabolism

1. Xanthosine-5-Phosphate:Ammonia Ligase (AMP-Forming), EC 6.3.4.1
   ATP + Ammonium + Xanthosine 5-phosphate -> AMP + GMP + 2 proton + Diphosphate  (cytosol)
Subsystem: Bile acid synthesis

1. ATP:(R)-Glycerate 3-Phosphotransferase Ec:2.7.1.31
   ATP + D-glycerate -> 3-Phospho-D-glycerate + ADP + proton  (cytosol)
   Genes: HMPREF1481_RS07010
Subsystem: Unassigned